Selenocompound metabolism - Serratia sp. UGAL515B_01
KEGG pathway seru00450
Organism: Serratia sp. UGAL515B_01 (Prokaryotes > Bacteria > Enterobacteria > Serratia)
Projected from a reference pathway through KEGG orthologs, so not all of it need apply to this organism.
Only part of this genome's gene assignments is listed here.
Class: Metabolism > Metabolism of other amino acids

[Reactions]
- Hydrogen selenide => Selenophosphoric acid. ATP + Hydrogen selenide + H2O <=> AMP + Selenophosphoric acid + Orthophosphate (R03595, EC 2.7.9.3). Catalysed by selenide, water dikinase: selD (OK023_08055).
- Selenate => Adenylyl selenate. ATP + Selenate <=> Diphosphate + Adenylyl selenate (R04929, EC 2.7.7.4). Catalysed by sulfate adenylyltransferase subunit 1: cysN (OK023_13735); sulfate adenylyltransferase subunit 2: cysD (OK023_13730).
- L-Selenocysteine => L-Selenocystathionine. O-Phosphorylhomoserine + L-Selenocysteine <=> L-Selenocystathionine + Orthophosphate (R04944, EC 2.5.1.48). Catalysed by cystathionine gamma-synthase: metB (OK023_16940).
- L-Selenocystathionine => Selenohomocysteine. L-Selenocystathionine + H2O <=> Selenohomocysteine + Ammonia + Pyruvate (R04941, EC 4.4.1.13). Catalysed by cysteine-S-conjugate beta-lyase: OK023_08210.
- Selenohomocysteine => L-Selenomethionine. Selenohomocysteine + 5-Methyltetrahydropteroyltri-L-glutamate <=> L-Selenomethionine + Tetrahydropteroyltri-L-glutamate (R09365, EC 2.1.1.14). Catalysed by 5-methyltetrahydropteroyltriglutamate--homocysteine methyltransferase: metE (OK023_18935).
- L-Selenocysteine => L-Selenocystathionine. O-Succinyl-L-homoserine + L-Selenocysteine <=> L-Selenocystathionine + Succinate (R04946, EC 2.5.1.48). Catalysed by cystathionine gamma-synthase: metB.
- Selenite => Hydrogen selenide. Hydrogen selenide + 3 NADP+ + 3 H2O <=> Selenite + 3 NADPH + 5 H+ (R03596, EC 1.8.1.9). Catalysed by thioredoxin reductase (NADPH): trxB (OK023_05825).
- Methylselenic acid => Methaneselenol. 2 NADPH + 2 H+ + Methylselenic acid <=> 2 NADP+ + 2 H2O + Methaneselenol (R09372, EC 1.8.1.9). Catalysed by thioredoxin reductase (NADPH): trxB.
